One subsystem of Path2Models BMID000000142001, a genome-scale metabolic model of Vulcanisaeta moutnovskia (strain 768-28): 5 reactions and 5 genes.
The model assigns no subsystems; reactions are grouped by the KEGG pathway of their KEGG reaction, so a group may be only a fragment of its pathway. Arrows are two-way because the pipeline did not curate directions.

- 2 H(+) + 3 H2O + 3 NADP(+) + hydrogen selenide <=> 5 H(+) + selenous acid + 3 NADPH in the intracellular. Hydrogen selenide:NADP+ oxidoreductase (EC 1.8.1.2, 1.8.1.9), encoded by trxB [VMUT_0520].
- 2 H(+) + selenic acid + ATP <=> 2 H(+) + diphosphate(3-) + adenosine 5'-phosphoselenate in the intracellular. ATP:selenate adenylyltransferase (EC 2.7.7.4), encoded by sat [VMUT_0492] or MetaCyc_GHEG_505_MONOMER.
- diphosphate(3-) + AMP + Sem-tRNA(Met) <=> L-selenomethionine + ATP + tRNA(Met) in the intracellular. Selenomethionine:tRNAMet ligase (AMP-forming) (EC 6.1.1.10), encoded by metG [VMUT_0305].
- 5 H(+) + L-selenomethionine + tetrahydropteroyltri-L-glutamate(4-) <=> 5 H(+) + selenohomocysteine + 5-methyltetrahydropteroyltri-L-glutamate(4-) in the intracellular. 5-methyltetrahydropteroyltri-L-glutamate:L-selenohomocysteine Se-methyltransferase (EC 2.1.1.13, 2.1.1.14), encoded by VMUT_RS09435 [VMUT_1830].
- 2 H2O + 2 NADP(+) + methylselenol <=> 2 H(+) + Methylselenic acid + 2 NADPH in the intracellular. methaneselenol:NADP+ oxidoreductase (EC 1.8.1.9), encoded by trxB [VMUT_0520].

Genes: trxB, metG, sat, MetaCyc_GHEG_505_MONOMER, VMUT_RS09435

Subsystem: Selenocompound metabolism